A KEGG organism pathway
Organism: Gimibacter soli (Prokaryotes > Bacteria > Alphaproteobacteria > Gimibacter) (part 2 of 2)
Genes are placed on KEGG's reference pathway by orthology. The organism may not use every step.

[Further reactions]
2-Oxoglutarate <=> Succinyl-CoA. 2-Oxoglutarate + CoA + NAD+ <=> Succinyl-CoA + CO2 + NADH + H+ (R08549, EC 1.2.1.105). Catalysed by 2-oxoglutarate dehydrogenase E1 component: PH603_15840; dihydrolipoyl dehydrogenase: lpdA; 2-oxoglutarate dehydrogenase E2 component (dihydrolipoamide succinyltransferase): odhB (PH603_15835).
4-Aminobutanoate <=> Succinate semialdehyde. 4-Aminobutanoate + 2-Oxoglutarate <=> Succinate semialdehyde + L-Glutamate (R01648, EC 2.6.1.19). Catalysed by 4-aminobutyrate aminotransferase: PH603_02750, gabT (PH603_16330).
L-Glutamate <=> L-Glutamyl-tRNA(Glu). tRNA(Glu) + L-Glutamate + ATP <=> L-Glutamyl-tRNA(Glu) + Diphosphate + AMP (R05578, EC 6.1.1.17). Catalysed by glutamyl-tRNA synthetase: gltX (PH603_10465), gltX (PH603_10695).
5-Aminolevulinate <=> Porphobilinogen. 2 5-Aminolevulinate <=> Porphobilinogen + 2 H2O (R00036, EC 4.2.1.24). Catalysed by porphobilinogen synthase: hemB (PH603_10680).
Porphobilinogen <=> Hydroxymethylbilane. 4 Porphobilinogen + H2O <=> Hydroxymethylbilane + 4 Ammonia (R00084, EC 2.5.1.61). Catalysed by hydroxymethylbilane synthase: hemC (PH603_03240).
Hydroxymethylbilane <=> Uroporphyrinogen III. Hydroxymethylbilane <=> Uroporphyrinogen III + H2O (R03165, EC 4.2.1.75). Catalysed by uroporphyrinogen-III synthase: PH603_03245.
Uroporphyrinogen III <=> Precorrin 2. 2 S-Adenosyl-L-methionine + Uroporphyrinogen III <=> 2 S-Adenosyl-L-homocysteine + Precorrin 2 (R03194, EC 2.1.1.107). Catalysed by uroporphyrin-III C-methyltransferase / precorrin-2 dehydrogenase / sirohydrochlorin ferrochelatase: cysG (PH603_04530), cysG (PH603_12545).
Precorrin 2 <=> Sirohydrochlorin. Precorrin 2 + NAD+ <=> Sirohydrochlorin + NADH + H+ (R03947, EC 1.3.1.76). Catalysed by uroporphyrin-III C-methyltransferase / precorrin-2 dehydrogenase / sirohydrochlorin ferrochelatase: cysG.
Isocitrate <=> Glyoxylate. Isocitrate <=> Succinate + Glyoxylate (R00479, EC 4.1.3.1). Catalysed by isocitrate/methylisocitrate lyase: aceA (PH603_01025).
3-Phospho-D-glycerate <=> 3-Phosphonooxypyruvate. 3-Phospho-D-glycerate + NAD+ <=> 3-Phosphonooxypyruvate + NADH + H+ (R01513, EC 1.1.1.95). Catalysed by D-3-phosphoglycerate dehydrogenase / 2-oxoglutarate reductase: serA (PH603_14630).
Glycerone phosphate <=> Methylglyoxal. Glycerone phosphate <=> Methylglyoxal + Orthophosphate (R01016, EC 4.2.3.3). Catalysed by methylglyoxal synthase: PH603_02790.
D-Ribose 5-phosphate <=> 5-Phospho-alpha-D-ribose 1-diphosphate. ATP + D-Ribose 5-phosphate <=> AMP + 5-Phospho-alpha-D-ribose 1-diphosphate (R01049, EC 2.7.6.1). Catalysed by ribose-phosphate pyrophosphokinase: PH603_05305.
D-Lysine <=> 6-Amino-2-oxohexanoate. D-Lysine + 2-Oxo acid <=> 6-Amino-2-oxohexanoate + D-Amino acid (R02851, EC 2.6.1.21). Catalysed by D-alanine transaminase: PH603_16275.
L-Serine <=> O-Acetyl-L-serine. L-Serine + Acetyl-CoA <=> O-Acetyl-L-serine + CoA (R00586, EC 2.3.1.30). Catalysed by serine O-acetyltransferase: PH603_00860.
L-Serine <=> 5,10-Methylenetetrahydromethanopterin. L-Serine + 5,6,7,8-Tetrahydromethanopterin <=> 5,10-Methylenetetrahydromethanopterin + Glycine + H2O (R09099, EC 2.1.2.1). Catalysed by glycine hydroxymethyltransferase: PH603_10650.
2-Phospho-D-glycerate <=> 3-Phospho-D-glycerate (R01518, EC 5.4.2.12). Catalysed by 2,3-bisphosphoglycerate-independent phosphoglycerate mutase: gpmI (PH603_15215).
alpha-D-Glucose 6-phosphate <=> beta-D-Fructose 6-phosphate (R02740, EC 5.3.1.9). Catalysed by glucose-6-phosphate isomerase: PH603_05110.
4-Maleylacetoacetate <=> 4-Fumarylacetoacetate (R03181, EC 5.2.1.2). Catalysed by maleylacetoacetate isomerase: maiA (PH603_09010).
3-Fumarylpyruvate <=> Fumarate + Pyruvate. 3-Fumarylpyruvate + H2O <=> Fumarate + Pyruvate (R01085, EC 3.7.1.20). Catalysed by fumarylpyruvate hydrolase: PH603_12460, PH603_13340.
4-Hydroxybenzoate <=> Phenol. 4-Hydroxybenzoate <=> Phenol + CO2 (R01238, EC 4.1.1.61). Catalysed by flavin prenyltransferase: PH603_15345.
3,4-Dihydroxybenzoate <=> 4-Carboxy-2-hydroxymuconate semialdehyde. 3,4-Dihydroxybenzoate + Oxygen <=> 4-Carboxy-2-hydroxymuconate semialdehyde (R01632, EC 1.13.11.8). Catalysed by protocatechuate 4,5-dioxygenase, alpha chain: ligA (PH603_12840); protocatechuate 4,5-dioxygenase, beta chain: PH603_12845.
4-Hydroxybenzoate <=> 3,4-Dihydroxybenzoate. 4-Hydroxybenzoate + Oxygen + NADPH + H+ <=> 3,4-Dihydroxybenzoate + NADP+ + H2O (R01298, EC 1.14.13.2). Catalysed by p-hydroxybenzoate 3-monooxygenase: pobA (PH603_12855).
Methylamine <=> Formaldehyde. Methylamine + H2O + 2 Amicyanin <=> Formaldehyde + Ammonia + 2 Reduced amicyanin + 2 H+ (R00606, EC 1.4.9.1). Catalysed by methylamine dehydrogenase light chain: PH603_12725; methylamine dehydrogenase heavy chain: PH603_12710.
S-(Hydroxymethyl)glutathione <=> S-Formylglutathione. S-(Hydroxymethyl)glutathione + NAD+ <=> S-Formylglutathione + NADH + H+ (R06983, EC 1.1.1.284). Catalysed by S-(hydroxymethyl)glutathione dehydrogenase / alcohol dehydrogenase: PH603_05755.
S-Formylglutathione <=> Formate. S-Formylglutathione + H2O <=> Formate + Glutathione (R00527, EC 3.1.2.12). Catalysed by S-formylglutathione hydrolase: fghA (PH603_05750).
Coenzyme F420 <=> Reduced coenzyme F420. Coenzyme F420 + Hydrogen <=> Reduced coenzyme F420 (R03025, EC 1.12.98.1). Catalysed by coenzyme F420 hydrogenase subunit beta: PH603_11580.
D-Gluconic acid <=> 6-Phospho-D-gluconate. ATP + D-Gluconic acid <=> ADP + 6-Phospho-D-gluconate (R01737, EC 2.7.1.12). Catalysed by gluconokinase: PH603_13150.
2-Dehydro-3-deoxy-D-gluconate <=> (4S)-4,6-Dihydroxy-2,5-dioxohexanoate. 2-Dehydro-3-deoxy-D-gluconate + NAD+ <=> (4S)-4,6-Dihydroxy-2,5-dioxohexanoate + NADH + H+ (R01542, EC 1.1.1.127). Catalysed by 2-dehydro-3-deoxy-D-gluconate 5-dehydrogenase: kduD (PH603_14975).
L-Aspartate 4-semialdehyde <=> (2S,4S)-4-Hydroxy-2,3,4,5-tetrahydrodipicolinate. L-Aspartate 4-semialdehyde + Pyruvate <=> (2S,4S)-4-Hydroxy-2,3,4,5-tetrahydrodipicolinate + H2O (R10147, EC 4.3.3.7). Catalysed by 4-hydroxy-tetrahydrodipicolinate synthase: dapA (PH603_08155).
2-Hydroxy-5-carboxymethylmuconate semialdehyde <=> 5-Carboxymethyl-2-hydroxymuconate. 2-Hydroxy-5-carboxymethylmuconate semialdehyde + NADP+ + H2O <=> 5-Carboxymethyl-2-hydroxymuconate + NADPH + H+ (R04419, EC 1.1.1.312). Catalysed by 2-hydroxy-4-carboxymuconate semialdehyde hemiacetal dehydrogenase: PH603_12850.
Pimeloyl-CoA <=> 6-Carboxyhex-2-enoyl-CoA. Pimeloyl-CoA + NAD+ <=> 6-Carboxyhex-2-enoyl-CoA + NADH + H+ (R05311, EC 1.3.1.62). Catalysed by pimeloyl-CoA dehydrogenase large subunit: PH603_13315; pimeloyl-CoA dehydrogenase small subunit: PH603_13310.
3-Hydroxypimeloyl-CoA <=> 3-Oxopimeloyl-CoA. 3-Hydroxypimeloyl-CoA + NAD+ <=> 3-Oxopimeloyl-CoA + NADH + H+ (R05305, EC 1.1.1.35). Catalysed by 3-hydroxyacyl-CoA dehydrogenase / enoyl-CoA hydratase / 3-hydroxybutyryl-CoA epimerase: PH603_03830; 3-hydroxyacyl-CoA dehydrogenase: PH603_13325.
3-Oxopimeloyl-CoA <=> Glutaryl-CoA. 3-Oxopimeloyl-CoA + CoA <=> Glutaryl-CoA + Acetyl-CoA (R05586, EC 2.3.1.16). Catalysed by acetyl-CoA acyltransferase: PH603_08915.
Dimethylamine <=> Methylamine. Dimethylamine + H2O + Electron-transferring flavoprotein <=> Methylamine + Formaldehyde + Reduced electron-transferring flavoprotein (R01588, EC 1.5.8.1). Catalysed by dimethylamine/trimethylamine dehydrogenase: PH603_02775.
Trimethylamine <=> Dimethylamine. Trimethylamine + H2O + Electron-transferring flavoprotein <=> Dimethylamine + Formaldehyde + Reduced electron-transferring flavoprotein (R02511, EC 1.5.8.2). Catalysed by dimethylamine/trimethylamine dehydrogenase: PH603_02775.
Ammonia <=> L-Glutamine. ATP + L-Glutamate + Ammonia <=> ADP + Orthophosphate + L-Glutamine (R00253, EC 6.3.1.2). Catalysed by glutamine synthetase: PH603_02965, glnA (PH603_08440), PH603_11175, PH603_11195, PH603_14910.
Acrylic acid <=> Propenoyl-CoA. Acetyl-CoA + Acrylic acid <=> Acetate + Propenoyl-CoA (R05509, EC 2.8.3.12). Catalysed by glutaconate CoA-transferase, subunit A: PH603_02740; glutaconate CoA-transferase, subunit B: PH603_02745.
3'-Phosphoadenylyl sulfate <=> Adenylyl sulfate. 3'-Phosphoadenylyl sulfate + H2O <=> Adenylyl sulfate + Orthophosphate (R00508, EC 3.1.3.7). Catalysed by 3'(2'), 5'-bisphosphate nucleotidase: cysQ (PH603_06305).
O-Succinyl-L-homoserine + Hydrogen sulfide <=> L-Homocysteine + Succinate (R01288, EC 2.5.1.-). Catalysed by O-succinylhomoserine sulfhydrylase: metZ (PH603_02155).
Hydrogen sulfide <=> Polysulfide. n Hydrogen sulfide + n Quinone <=> Polysulfide + n Hydroquinone (R10152, EC 1.8.5.4). Catalysed by sulfide:quinone oxidoreductase: PH603_06135.
Thiosulfate <=> Sulfite. Thiosulfate + Cyanide ion <=> Sulfite + Thiocyanate (R01931, EC 2.8.1.1). Catalysed by thiosulfate/3-mercaptopyruvate sulfurtransferase: sseA (PH603_11480).
Parapyruvate <=> Pyruvate. Parapyruvate <=> 2 Pyruvate (R00008, EC 4.1.3.17). Catalysed by 4-hydroxy-4-methyl-2-oxoglutarate aldolase: ligK (PH603_12820).
D-Glucose 1-phosphate <=> UDP-glucose. UTP + D-Glucose 1-phosphate <=> Diphosphate + UDP-glucose (R00289, EC 2.7.7.9). Catalysed by UTP--glucose-1-phosphate uridylyltransferase: galU (PH603_05105).
UDP-glucose <=> UDP-glucuronate. UDP-glucose + H2O + 2 NAD+ <=> UDP-glucuronate + 2 NADH + 2 H+ (R00286, EC 1.1.1.22). Catalysed by UDPglucose 6-dehydrogenase: PH603_02135, PH603_10955.
4-Carboxy-4-hydroxy-2-oxoadipate <=> Pyruvate + Oxaloacetate. 4-Carboxy-4-hydroxy-2-oxoadipate <=> Oxaloacetate + Pyruvate (R00350, EC 4.1.3.17). Catalysed by 4-hydroxy-4-methyl-2-oxoglutarate aldolase: ligK.
O-Phospho-L-serine <=> L-Serine. O-Phospho-L-serine + H2O <=> L-Serine + Orthophosphate (R00582, EC 3.1.3.3). Catalysed by phosphoserine phosphatase: serB (PH603_13545).
Ethanol <=> Acetaldehyde. Ethanol + NAD+ <=> Acetaldehyde + NADH + H+ (R00754, EC 1.1.1.1). Catalysed by S-(hydroxymethyl)glutathione dehydrogenase / alcohol dehydrogenase: PH603_05755.
D-Fructose 1-phosphate <=> Glycerone phosphate. D-Fructose 1-phosphate <=> Glycerone phosphate + D-Glyceraldehyde (R02568, EC 4.1.2.13). Catalysed by fructose-bisphosphate aldolase, class I: PH603_15465.
alpha-D-Glucose <=> beta-D-Glucose (R01602, EC 5.1.3.3). Catalysed by aldose 1-epimerase: PH603_15415.
beta-D-Glucose <=> beta-D-Glucose 6-phosphate. ATP + beta-D-Glucose <=> ADP + beta-D-Glucose 6-phosphate (R01600, EC 2.7.1.2). Catalysed by glucokinase: glk (PH603_00685), glk (PH603_16235).
alpha-D-Glucose <=> alpha-D-Glucose 6-phosphate. ATP + alpha-D-Glucose <=> ADP + alpha-D-Glucose 6-phosphate (R01786, EC 2.7.1.2). Catalysed by glucokinase: glk.
Butanal <=> Butanoyl-CoA. Butanal + CoA + NAD+ <=> Butanoyl-CoA + NADH + H+ (R01172, EC 1.2.1.10). Catalysed by acetaldehyde dehydrogenase: PH603_12400.
Butanoyl-CoA <=> Crotonoyl-CoA. Butanoyl-CoA + FAD <=> FADH2 + Crotonoyl-CoA (R01175, EC 1.3.8.1). Catalysed by butyryl-CoA dehydrogenase: PH603_09370.
myo-Inositol <=> 2,4,6/3,5-Pentahydroxycyclohexanone. myo-Inositol + NAD+ <=> 2,4,6/3,5-Pentahydroxycyclohexanone + NADH + H+ (R01183, EC 1.1.1.18). Catalysed by myo-inositol 2-dehydrogenase / D-chiro-inositol 1-dehydrogenase: iolG (PH603_12140).
2,4,6/3,5-Pentahydroxycyclohexanone <=> 3D-3,5/4-Trihydroxycyclohexane-1,2-dione. 2,4,6/3,5-Pentahydroxycyclohexanone <=> 3D-3,5/4-Trihydroxycyclohexane-1,2-dione + H2O (R02782, EC 4.2.1.44). Catalysed by inosose dehydratase: iolE (PH603_12160).
3D-3,5/4-Trihydroxycyclohexane-1,2-dione <=> 5-Deoxy-D-glucuronate. 3D-3,5/4-Trihydroxycyclohexane-1,2-dione + H2O <=> 5-Deoxy-D-glucuronate (R08603, EC 3.7.1.22). Catalysed by 3D-(3,5/4)-trihydroxycyclohexane-1,2-dione acylhydrolase (decyclizing): iolD (PH603_12155).
5-Deoxy-D-glucuronate <=> 2-Deoxy-5-keto-D-gluconic acid (R08503, EC 5.3.1.30). Catalysed by 5-deoxy-glucuronate isomerase: PH603_12145.
2-Deoxy-5-keto-D-gluconic acid <=> 2-Deoxy-5-keto-D-gluconic acid 6-phosphate. 2-Deoxy-5-keto-D-gluconic acid + ATP <=> 2-Deoxy-5-keto-D-gluconic acid 6-phosphate + ADP (R05661, EC 2.7.1.92). Catalysed by 5-dehydro-2-deoxygluconokinase: iolC (PH603_12150).
Benzoyl phosphate <=> Benzoate. Benzoyl phosphate + H2O <=> Benzoate + Orthophosphate (R01421, EC 3.6.1.7). Catalysed by acylphosphatase: PH603_07860.
Pyridoxamine <=> Pyridoxal. Pyridoxamine + H2O + Oxygen <=> Pyridoxal + Ammonia + Hydrogen peroxide (R01710, EC 1.4.3.5). Catalysed by pyridoxamine 5'-phosphate oxidase: pdxH (PH603_08845).
Pyridoxine <=> Pyridoxal. Pyridoxine + Oxygen <=> Pyridoxal + Hydrogen peroxide (R01711, EC 1.4.3.5). Catalysed by pyridoxamine 5'-phosphate oxidase: pdxH.
L-Homoserine <=> O-Phospho-L-homoserine. ATP + L-Homoserine <=> ADP + O-Phospho-L-homoserine (R01771, EC 2.7.1.39). Catalysed by homoserine kinase type II: thrB (PH603_13920).
O-Phospho-L-homoserine <=> L-Threonine. O-Phospho-L-homoserine + H2O <=> L-Threonine + Orthophosphate (R01466, EC 4.2.3.1). Catalysed by threonine synthase: thrC (PH603_13995).
L-Homoserine <=> L-Aspartate 4-semialdehyde. L-Homoserine + NAD+ <=> L-Aspartate 4-semialdehyde + NADH + H+ (R01773, EC 1.1.1.3). Catalysed by homoserine dehydrogenase: PH603_11230.
L-Homoserine <=> L-Aspartate 4-semialdehyde. L-Homoserine + NADP+ <=> L-Aspartate 4-semialdehyde + NADPH + H+ (R01775, EC 1.1.1.3). Catalysed by homoserine dehydrogenase: PH603_11230.
L-Homoserine <=> O-Succinyl-L-homoserine. Succinyl-CoA + L-Homoserine <=> CoA + O-Succinyl-L-homoserine (R01777, EC 2.3.1.46). Catalysed by homoserine O-acetyltransferase/O-succinyltransferase: PH603_04170, PH603_05360.
3-[(3aS,4S,7aS)-7a-Methyl-1,5-dioxo-octahydro-1H-inden-4-yl]propanoate <=> 3-[(3aS,4S,7aS)-7a-Methyl-1,5-dioxo-octahydro-1H-inden-4-yl]propanoyl-CoA. ATP + 3-[(3aS,4S,7aS)-7a-Methyl-1,5-dioxo-octahydro-1H-inden-4-yl]propanoate + CoA <=> AMP + Diphosphate + 3-[(3aS,4S,7aS)-7a-Methyl-1,5-dioxo-octahydro-1H-inden-4-yl]propanoyl-CoA (R10769, EC 6.2.1.41). Catalysed by HIP---CoA ligase: PH603_03620.
N-Succinyl-LL-2,6-diaminoheptanedioate <=> LL-2,6-Diaminoheptanedioate. N-Succinyl-LL-2,6-diaminoheptanedioate + H2O <=> Succinate + LL-2,6-Diaminoheptanedioate (R02734, EC 3.5.1.18). Catalysed by succinyl-diaminopimelate desuccinylase: dapE (PH603_04055).
LL-2,6-Diaminoheptanedioate <=> meso-2,6-Diaminoheptanedioate (R02735, EC 5.1.1.7). Catalysed by diaminopimelate epimerase: dapF (PH603_16000).
meso-2,6-Diaminoheptanedioate <=> L-Lysine. meso-2,6-Diaminoheptanedioate <=> L-Lysine + CO2 (R00451, EC 4.1.1.20). Catalysed by diaminopimelate decarboxylase: lysA (PH603_04215), lysA (PH603_05635).
Vanillate <=> 3,4-Dihydroxybenzoate. Vanillate + Oxygen + NADH + H+ <=> 3,4-Dihydroxybenzoate + NAD+ + H2O + Formaldehyde (R05274, EC 1.14.13.82). Catalysed by vanillate monooxygenase: PH603_12895.
D-Allose 6-phosphate <=> D-Allulose 6-phosphate (R09030, EC 5.3.1.6). Catalysed by ribose 5-phosphate isomerase B: rpiB.
Geranoyl-CoA <=> 3-(4-Methylpent-3-en-1-yl)pent-2-enedioyl-CoA. ATP + Geranoyl-CoA + HCO3- <=> ADP + Orthophosphate + 3-(4-Methylpent-3-en-1-yl)pent-2-enedioyl-CoA (R03494, EC 6.4.1.5). Catalysed by geranyl-CoA carboxylase alpha subunit: PH603_16430; geranyl-CoA carboxylase beta subunit: PH603_16445.
3-(4-Methylpent-3-en-1-yl)pent-2-enedioyl-CoA <=> 3-Hydroxy-3-(4-methylpent-3-en-1-yl)glutaryl-CoA. 3-Hydroxy-3-(4-methylpent-3-en-1-yl)glutaryl-CoA <=> 3-(4-Methylpent-3-en-1-yl)pent-2-enedioyl-CoA + H2O (R03493, EC 4.2.1.57). Catalysed by isohexenylglutaconyl-CoA hydratase: PH603_16435.
3-Hydroxy-3-(4-methylpent-3-en-1-yl)glutaryl-CoA <=> 7-Methyl-3-oxo-6-octenoyl-CoA. 3-Hydroxy-3-(4-methylpent-3-en-1-yl)glutaryl-CoA <=> 7-Methyl-3-oxo-6-octenoyl-CoA + Acetate (R08090, EC 4.1.3.4). Catalysed by hydroxymethylglutaryl-CoA lyase: PH603_12000, PH603_14925.
7-Methyl-3-oxo-6-octenoyl-CoA <=> 5-Methylhex-4-enoyl-CoA + Acetyl-CoA. 7-Methyl-3-oxo-6-octenoyl-CoA + CoA <=> 5-Methylhex-4-enoyl-CoA + Acetyl-CoA (R08091, EC 2.3.1.16). Catalysed by acetyl-CoA acyltransferase: PH603_08915.
(2E)-5-Methylhexa-2,4-dienoyl-CoA <=> 3-Hydroxy-5-methylhex-4-enoyl-CoA. (2E)-5-Methylhexa-2,4-dienoyl-CoA + H2O <=> 3-Hydroxy-5-methylhex-4-enoyl-CoA (R08093, EC 4.2.1.17). Catalysed by enoyl-CoA hydratase: PH603_01155; 3-hydroxyacyl-CoA dehydrogenase / enoyl-CoA hydratase / 3-hydroxybutyryl-CoA epimerase: PH603_03830.
3-Hydroxy-5-methylhex-4-enoyl-CoA <=> 5-Methyl-3-oxo-4-hexenoyl-CoA. 3-Hydroxy-5-methylhex-4-enoyl-CoA + NAD+ <=> 5-Methyl-3-oxo-4-hexenoyl-CoA + NADH + H+ (R08094, EC 1.1.1.35). Catalysed by 3-hydroxyacyl-CoA dehydrogenase / enoyl-CoA hydratase / 3-hydroxybutyryl-CoA epimerase: PH603_03830.
5-Methyl-3-oxo-4-hexenoyl-CoA <=> 3-Methylcrotonyl-CoA. 5-Methyl-3-oxo-4-hexenoyl-CoA + CoA <=> 3-Methylcrotonyl-CoA + Acetyl-CoA (R08095, EC 2.3.1.16). Catalysed by acetyl-CoA acyltransferase: PH603_08915.
O-Phospho-L-serine <=> 3-Phosphonooxypyruvate. O-Phospho-L-serine + 2-Oxoglutarate <=> 3-Phosphonooxypyruvate + L-Glutamate (R04173, EC 2.6.1.52). Catalysed by phosphoserine aminotransferase: PH603_14635.
2,3,4,5-Tetrahydrodipicolinate <=> (2S,4S)-4-Hydroxy-2,3,4,5-tetrahydrodipicolinate. 2,3,4,5-Tetrahydrodipicolinate + NAD+ + H2O <=> (2S,4S)-4-Hydroxy-2,3,4,5-tetrahydrodipicolinate + NADH + H+ (R04198, EC 1.17.1.8). Catalysed by 4-hydroxy-tetrahydrodipicolinate reductase: dapB (PH603_02400).
2,3,4,5-Tetrahydrodipicolinate <=> (2S,4S)-4-Hydroxy-2,3,4,5-tetrahydrodipicolinate. 2,3,4,5-Tetrahydrodipicolinate + NADP+ + H2O <=> (2S,4S)-4-Hydroxy-2,3,4,5-tetrahydrodipicolinate + NADPH + H+ (R04199, EC 1.17.1.8). Catalysed by 4-hydroxy-tetrahydrodipicolinate reductase: dapB.
Protoanemonin <=> cis-Acetylacrylate. Protoanemonin + H2O <=> cis-Acetylacrylate (R05510, EC 3.1.1.45). Catalysed by carboxymethylenebutenolidase: PH603_02285.
2-Hydroxy-2-hydropyrone-4,6-dicarboxylate <=> 2-Pyrone-4,6-dicarboxylate. 2-Hydroxy-2-hydropyrone-4,6-dicarboxylate + NAD+ <=> 2-Pyrone-4,6-dicarboxylate + NADH + H+ (R04278, EC 1.1.1.312). Catalysed by 2-hydroxy-4-carboxymuconate semialdehyde hemiacetal dehydrogenase: PH603_12850.
2-Pyrone-4,6-dicarboxylate <=> (1E)-4-Oxobut-1-ene-1,2,4-tricarboxylate. 2-Pyrone-4,6-dicarboxylate + H2O <=> (1E)-4-Oxobut-1-ene-1,2,4-tricarboxylate (R04277, EC 3.1.1.57). Catalysed by 2-pyrone-4,6-dicarboxylate lactonase: PH603_12810.
2-Hydroxy-2-hydropyrone-4,6-dicarboxylate <=> 2-Pyrone-4,6-dicarboxylate. 2-Hydroxy-2-hydropyrone-4,6-dicarboxylate + NADP+ <=> 2-Pyrone-4,6-dicarboxylate + NADPH + H+ (R04279, EC 1.1.1.312). Catalysed by 2-hydroxy-4-carboxymuconate semialdehyde hemiacetal dehydrogenase: PH603_12850.
2,3,4,5-Tetrahydrodipicolinate <=> N-Succinyl-2-L-amino-6-oxoheptanedioate. Succinyl-CoA + 2,3,4,5-Tetrahydrodipicolinate + H2O <=> CoA + N-Succinyl-2-L-amino-6-oxoheptanedioate (R04365, EC 2.3.1.117). Catalysed by 2,3,4,5-tetrahydropyridine-2,6-dicarboxylate N-succinyltransferase: dapD (PH603_04050).
N-Succinyl-LL-2,6-diaminoheptanedioate <=> N-Succinyl-2-L-amino-6-oxoheptanedioate. N-Succinyl-LL-2,6-diaminoheptanedioate + 2-Oxoglutarate <=> N-Succinyl-2-L-amino-6-oxoheptanedioate + L-Glutamate (R04475, EC 2.6.1.17). Catalysed by acetylornithine/N-succinyldiaminopimelate aminotransferase: PH603_03340.
4-Carboxy-4-hydroxy-2-oxoadipate <=> (1E,3E)-4-Hydroxybuta-1,3-diene-1,2,4-tricarboxylate. 4-Carboxy-4-hydroxy-2-oxoadipate <=> (1E)-4-Oxobut-1-ene-1,2,4-tricarboxylate + H2O (R04478, EC 4.2.1.83). Catalysed by 4-oxalmesaconate hydratase: PH603_12835.
(1E,3E)-4-Hydroxybuta-1,3-diene-1,2,4-tricarboxylate <=> (1E)-4-Oxobut-1-ene-1,2,4-tricarboxylate. (1E)-4-Oxobut-1-ene-1,2,4-tricarboxylate <=> (1E,3E)-4-Hydroxybuta-1,3-diene-1,2,4-tricarboxylate (R07839, EC 5.3.2.8). Catalysed by 4-oxalomesaconate tautomerase: PH603_12815.
cis-4-Carboxymethylenebut-2-en-4-olide <=> 2-Maleylacetate. cis-4-Carboxymethylenebut-2-en-4-olide + H2O <=> 2-Maleylacetate (R03893, EC 3.1.1.45). Catalysed by carboxymethylenebutenolidase: PH603_02285.
Chloroacetaldehyde <=> Chloroacetic acid. Chloroacetaldehyde + NAD+ + H2O <=> Chloroacetic acid + NADH + H+ (R05286, EC 1.2.1.3). Catalysed by aldehyde dehydrogenase (NAD+): PH603_06955.
trans-3-Chloro-2-propene-1-ol <=> trans-3-Chloroallyl aldehyde. trans-3-Chloro-2-propene-1-ol + NAD+ <=> trans-3-Chloroallyl aldehyde + NADH + H+ (R05233, EC 1.1.1.1). Catalysed by S-(hydroxymethyl)glutathione dehydrogenase / alcohol dehydrogenase: PH603_05755.
trans-3-Chloroallyl aldehyde <=> trans-3-Chloroacrylic acid. trans-3-Chloroallyl aldehyde + H2O <=> trans-3-Chloroacrylic acid + 2 H+ (R05237, EC 1.2.1.3). Catalysed by aldehyde dehydrogenase (NAD+): PH603_06955.
cis-3-Chloro-2-propene-1-ol <=> cis-3-Chloroallyl aldehyde. cis-3-Chloro-2-propene-1-ol + NAD+ <=> cis-3-Chloroallyl aldehyde + NADH + H+ (R05234, EC 1.1.1.1). Catalysed by S-(hydroxymethyl)glutathione dehydrogenase / alcohol dehydrogenase: PH603_05755.
cis-3-Chloroallyl aldehyde <=> cis-3-Chloroacrylic acid. cis-3-Chloroallyl aldehyde + H2O <=> cis-3-Chloroacrylic acid + 2 H+ (R05238, EC 1.2.1.3). Catalysed by aldehyde dehydrogenase (NAD+): PH603_06955.
2-Aminophenol <=> 2-Aminomuconate semialdehyde. 2-Aminophenol + Oxygen <=> 2-Aminomuconate semialdehyde (R05405, EC 1.13.11.74). Catalysed by 2-aminophenol/2-amino-5-chlorophenol 1,6-dioxygenase subunit alpha: PH603_12420; 2-aminophenol/2-amino-5-chlorophenol 1,6-dioxygenase subunit beta: PH603_12425.
Benzoylacetyl-CoA <=> Benzoyl-CoA. Benzoylacetyl-CoA + CoA <=> Benzoyl-CoA + Acetyl-CoA (R05506, EC 2.3.1.16). Catalysed by acetyl-CoA acyltransferase: PH603_08915.
Phenylpropanoate <=> cis-3-(Carboxy-ethyl)-3,5-cyclo-hexadiene-1,2-diol. Phenylpropanoate + Oxygen + NADH + H+ <=> cis-3-(Carboxy-ethyl)-3,5-cyclo-hexadiene-1,2-diol + NAD+ (R06782, EC 1.14.12.19). Catalysed by 3-phenylpropionate/trans-cinnamate dioxygenase ferredoxin reductase component: PH603_02935, PH603_07145.
cis-2-Chloro-4-carboxymethylenebut-2-en-1,4-olide <=> 2-Chloromaleylacetate. cis-2-Chloro-4-carboxymethylenebut-2-en-1,4-olide + H2O <=> 2-Chloromaleylacetate (R05511, EC 3.1.1.45). Catalysed by carboxymethylenebutenolidase: PH603_02285.
trans-4-Carboxymethylenebut-2-en-4-olide <=> 2-Maleylacetate. trans-4-Carboxymethylenebut-2-en-4-olide + H2O <=> 2-Maleylacetate (R06838, EC 3.1.1.45). Catalysed by carboxymethylenebutenolidase: PH603_02285.
N-Cyclohexylformamide <=> Cyclohexyl isocyanide. N-Cyclohexylformamide <=> Cyclohexyl isocyanide + H2O (R05771, EC 4.2.1.103). Catalysed by cyclohexyl-isocyanide hydratase: PH603_02500.
2,5-Dichloro-carboxymethylenebut-2-en-4-olide <=> 2,5-Dichloro-4-oxohex-2-enedioate. 2,5-Dichloro-carboxymethylenebut-2-en-4-olide + H2O <=> 2,5-Dichloro-4-oxohex-2-enedioate (R06835, EC 3.1.1.45). Catalysed by carboxymethylenebutenolidase: PH603_02285.
1-Hydroxymethylnaphthalene <=> 1-Naphthaldehyde. 1-Hydroxymethylnaphthalene + NAD+ <=> 1-Naphthaldehyde + NADH + H+ (R06917, EC 1.1.1.1). Catalysed by S-(hydroxymethyl)glutathione dehydrogenase / alcohol dehydrogenase: PH603_05755.
(2-Naphthyl)methanol <=> 2-Naphthaldehyde. (2-Naphthyl)methanol + NAD+ <=> 2-Naphthaldehyde + NADH + H+ (R06927, EC 1.1.1.1). Catalysed by S-(hydroxymethyl)glutathione dehydrogenase / alcohol dehydrogenase: PH603_05755.
Links (R)-(+)-Citronellal and Citronellate. (R)-(+)-Citronellal + NAD+ + H2O <=> Citronellate + NADH + H+ (R08087, EC 1.2.1.-). Catalysed by citronellol/citronellal dehydrogenase: PH603_16450; citronellol/citronellal dehydrogenase: PH603_07450.
Citronellyl-CoA <=> Geranoyl-CoA. Citronellyl-CoA + Acceptor <=> Geranoyl-CoA + Reduced acceptor (R08089, EC 1.3.99.-). Catalysed by citronellyl-CoA dehydrogenase: PH603_16440.
Links (S)-(-)-Citronellal and Citronellate. (S)-(-)-Citronellal + NAD+ + H2O <=> Citronellate + NADH + H+ (R08096, EC 1.2.1.-). Catalysed by citronellol/citronellal dehydrogenase: PH603_16450; citronellol/citronellal dehydrogenase: PH603_07450.
5-Fluoromuconolactone <=> 2-Maleylacetate. 5-Fluoromuconolactone + H2O <=> 2-Maleylacetate + Hydrofluoric acid (R08120, EC 3.1.1.45). Catalysed by carboxymethylenebutenolidase: PH603_02285.
4-Fluoromuconolactone <=> 2-Maleylacetate. 4-Fluoromuconolactone + H2O <=> 2-Maleylacetate + Hydrofluoric acid (R08121, EC 3.1.1.45). Catalysed by carboxymethylenebutenolidase: PH603_02285.
2,3,5-Trichlorodienelactone <=> 2,3,5-Trichloromaleylacetate. 2,3,5-Trichlorodienelactone + H2O <=> 2,3,5-Trichloromaleylacetate (R09136, EC 3.1.1.45). Catalysed by carboxymethylenebutenolidase: PH603_02285.
3-Chloro-2-methyldienelactone <=> 3-Chloro-2-methylmaleylacetate. 3-Chloro-2-methyldienelactone + H2O <=> 3-Chloro-2-methylmaleylacetate (R09220, EC 3.1.1.45). Catalysed by carboxymethylenebutenolidase: PH603_02285.
2-Chloro-5-methyl-cis-dienelactone <=> 2-Chloro-5-methylmaleylacetate. 2-Chloro-5-methyl-cis-dienelactone + H2O <=> 2-Chloro-5-methylmaleylacetate (R09222, EC 3.1.1.45). Catalysed by carboxymethylenebutenolidase: PH603_02285.
3-O-Methylgallate <=> 2-Pyrone-4,6-dicarboxylate. 3-O-Methylgallate + Oxygen <=> 2-Pyrone-4,6-dicarboxylate + Methanol (R04280, EC 1.13.11.8). Catalysed by protocatechuate 4,5-dioxygenase, alpha chain: ligA; protocatechuate 4,5-dioxygenase, beta chain: PH603_12845.
Gallate <=> (1E)-4-Oxobut-1-ene-1,2,4-tricarboxylate. Gallate + Oxygen <=> (1E)-4-Oxobut-1-ene-1,2,4-tricarboxylate (R09565, EC 1.13.11.8). Catalysed by protocatechuate 4,5-dioxygenase, alpha chain: ligA; protocatechuate 4,5-dioxygenase, beta chain: PH603_12845.
3-O-Methylgallate <=> 4-Carboxy-2-hydroxy-6-methoxy-6-oxohexa-2,4-dienoate. 3-O-Methylgallate + Oxygen <=> 4-Carboxy-2-hydroxy-6-methoxy-6-oxohexa-2,4-dienoate (R09272, EC 1.13.11.8). Catalysed by protocatechuate 4,5-dioxygenase, alpha chain: ligA; protocatechuate 4,5-dioxygenase, beta chain: PH603_12845.
1D-chiro-Inositol <=> 1-Keto-D-chiro-inositol. 1D-chiro-Inositol + NAD+ <=> 1-Keto-D-chiro-inositol + NADH + H+ (R09951, EC 1.1.1.369). Catalysed by myo-inositol 2-dehydrogenase / D-chiro-inositol 1-dehydrogenase: iolG.
Links beta-Citronellol and (R)-(+)-Citronellal. beta-Citronellol + NAD+ <=> (R)-(+)-Citronellal + NADH + H+ (R10125, EC 1.1.1.-). Catalysed by citronellol/citronellal dehydrogenase: PH603_16450; citronellol/citronellal dehydrogenase: PH603_07450.
Links (-)-Citronellol and (S)-(-)-Citronellal. (-)-Citronellol + NAD+ <=> (S)-(-)-Citronellal + NADH + H+ (R10126, EC 1.1.1.-). Catalysed by citronellol/citronellal dehydrogenase: PH603_16450; citronellol/citronellal dehydrogenase: PH603_07450.
Methanesulfonic acid <=> Sulfite. Methanesulfonic acid + Reduced FMN + Oxygen <=> FMN + Sulfite + H2O + Formaldehyde (R10206, EC 1.14.14.34, 1.14.14.5). Catalysed by FMN reductase: PH603_12250.
6-Aminohexanoate cyclic oligomer <=> [N-(6-Aminohexanoyl)]n. 6-Aminohexanoate cyclic oligomer + H2O <=> [N-(6-Aminohexanoyl)]n (R10978, EC 3.5.1.117). Catalysed by 6-aminohexanoate-oligomer endohydrolase: PH603_12665.
[N-(6-Aminohexanoyl)]n <=> N-(6-Aminohexanoyl)-6-aminohexanoate (R10979, EC 3.5.1.117). Catalysed by 6-aminohexanoate-oligomer endohydrolase: PH603_12665.
3,24-Dioxocholest-4-en-26-oyl-CoA <=> 3-Oxochol-4-en-24-oyl-CoA. 3,24-Dioxocholest-4-en-26-oyl-CoA + CoA <=> 3-Oxochol-4-en-24-oyl-CoA + Propanoyl-CoA (R13467, EC 2.3.1.16). Catalysed by acetyl-CoA acyltransferase: PH603_08915.
3,22-Dioxochol-4-en-24-oyl-CoA <=> 3-Oxopregnene-20-carboxyl-CoA. 3,22-Dioxochol-4-en-24-oyl-CoA + CoA <=> 3-Oxopregnene-20-carboxyl-CoA + Acetyl-CoA (R13471, EC 2.3.1.16). Catalysed by acetyl-CoA acyltransferase: PH603_08915.
3-[(3aS,4S,5R,7aS)-5-Hydroxy-7a-methyl-1-oxooctahydro-1H-inden-4-yl]-3-oxopropanoyl-CoA <=> (3aS,4S,5R,7aS)-5-Hydroxy-7a-methyl-1-oxooctahydro-1H-indene-4-carboxyl-CoA + Acetyl-CoA. 3-[(3aS,4S,5R,7aS)-5-Hydroxy-7a-methyl-1-oxooctahydro-1H-inden-4-yl]-3-oxopropanoyl-CoA + CoA <=> (3aS,4S,5R,7aS)-5-Hydroxy-7a-methyl-1-oxooctahydro-1H-indene-4-carboxyl-CoA + Acetyl-CoA (R13479, EC 2.3.1.16). Catalysed by acetyl-CoA acyltransferase: PH603_08915.
9-Carboxy-6-methyl-3,7-dioxononanoyl-CoA <=> 7-Carboxy-4-methyl-5-oxoheptanoyl-CoA. 9-Carboxy-6-methyl-3,7-dioxononanoyl-CoA + CoA <=> 7-Carboxy-4-methyl-5-oxoheptanoyl-CoA + Acetyl-CoA (R13483, EC 2.3.1.16). Catalysed by acetyl-CoA acyltransferase: PH603_08915.

[Other genes on the map]
PH603_14240: CaiB/BaiF CoA-transferase family protein [K01796; EC 5.1.99.4]
kduI (PH603_14970): 5-dehydro-4-deoxy-D-glucuronate isomerase [K01815; EC 5.3.1.17]
PH603_01235: 2Fe-2S iron-sulfur cluster-binding protein [K04755]
PH603_02930: 2Fe-2S iron-sulfur cluster-binding protein [K04755]
PH603_09555: 2Fe-2S iron-sulfur cluster-binding protein [K04755]
PH603_12870: p-hydroxycinnamoyl CoA hydratase/lyase [K18383; EC 4.1.2.61]

This pathway is Microbial metabolism in diverse environments - Gimibacter soli.
KEGG pathway gso01120

[Modules complete in this genome]
Pentose phosphate pathway, non-oxidative phase, fructose-6P => ribose-5P (M00007)
Entner-Doudoroff pathway, glucose-6P => glyceraldehyde-3P + pyruvate (M00008)
Assimilatory nitrate reduction, nitrate => ammonia (M00531)
CAM (Crassulacean acid metabolism), light (M00169)
